Pathway: Limonene and pinene degradation - Pseudonocardia sp. EC080610-09
KEGG pathway pseq00903
Organism: Pseudonocardia sp. EC080610-09 (Prokaryotes > Bacteria > Actinomycetota > Pseudonocardia)
The steps and any description are KEGG's general ones. This genome's genes are matched to them by orthology.
Class: Metabolism > Metabolism of terpenoids and polyketides

## Reactions
- (3S,6R)-6-Isopropenyl-3-methyl-2-oxo-oxepanone => (5R)-6-Hydroxy-5-isopropenyl-2-methylhexanoate. (3S,6R)-6-Isopropenyl-3-methyl-2-oxo-oxepanone + H2O <=> (5R)-6-Hydroxy-5-isopropenyl-2-methylhexanoate (R06391, EC 3.1.1.83). Catalysed by epsilon-lactone hydrolase: AD006_09350, AD006_32125, AD006_28260, AD006_00085.
- (4R,7R)-4-Isopropenyl-7-methyl-2-oxo-oxepanone => (3R)-6-Hydroxy-3-isopropenyl-heptanoate. (4R,7R)-4-Isopropenyl-7-methyl-2-oxo-oxepanone + H2O <=> (3R)-6-Hydroxy-3-isopropenyl-heptanoate (R06390, EC 3.1.1.83). Catalysed by epsilon-lactone hydrolase: AD006_09350, AD006_32125, AD006_28260, AD006_00085.
- Perillyl aldehyde => Perillic acid. Perillyl aldehyde + H2O + NAD+ <=> Perillic acid + NADH + H+ (R06366, EC 1.2.1.3). Catalysed by aldehyde dehydrogenase (NAD+): AD006_19645, AD006_12085, AD006_19035, AD006_00165, AD006_00235, AD006_12515, AD006_30935, AD006_04150.
- (3S,6S)-6-Isopropenyl-3-methyl-2-oxo-oxepanone => (5S)-6-Hydroxy-5-isopropenyl-2-methylhexanoate. (3S,6S)-6-Isopropenyl-3-methyl-2-oxo-oxepanone + H2O <=> (5S)-6-Hydroxy-5-isopropenyl-2-methylhexanoate (R06393, EC 3.1.1.83). Catalysed by epsilon-lactone hydrolase: AD006_09350, AD006_32125, AD006_28260, AD006_00085.
- (4S,7R)-4-Isopropenyl-7-methyl-2-oxo-oxepanone => (3S)-6-Hydroxy-3-isopropenyl-heptanoate. (4S,7R)-4-Isopropenyl-7-methyl-2-oxo-oxepanone + H2O <=> (3S)-6-Hydroxy-3-isopropenyl-heptanoate (R06392, EC 3.1.1.83). Catalysed by epsilon-lactone hydrolase: AD006_09350, AD006_32125, AD006_28260, AD006_00085.
- (R)-Limonene => Limonene-1,2-epoxide. (R)-Limonene + NADH + Oxygen + H+ <=> Limonene-1,2-epoxide + NAD+ + H2O (R06398, EC 1.14.13.107). Catalysed by limonene 1,2-monooxygenase: AD006_24885, AD006_03785, AD006_32110, AD006_28245, AD006_28495.
- (S)-Limonene => (4S)-Limonene-1,2-epoxide. (S)-Limonene + NADH + H+ + Oxygen <=> (4S)-Limonene-1,2-epoxide + NAD+ + H2O (R09385, EC 1.14.13.107). Catalysed by limonene 1,2-monooxygenase: AD006_24885, AD006_03785, AD006_32110, AD006_28245, AD006_28495.
- (S)-Limonene => (4S)-Limonene-1,2-epoxide. (S)-Limonene + NADPH + Oxygen + H+ <=> (4S)-Limonene-1,2-epoxide + NADP+ + H2O (R09389, EC 1.14.13.107). Catalysed by limonene 1,2-monooxygenase: AD006_24885, AD006_03785, AD006_32110, AD006_28245, AD006_28495.
- (R)-Limonene => Limonene-1,2-epoxide. (R)-Limonene + NADPH + Oxygen + H+ <=> Limonene-1,2-epoxide + NADP+ + H2O (R09393, EC 1.14.13.107). Catalysed by limonene 1,2-monooxygenase: AD006_24885, AD006_03785, AD006_32110, AD006_28245, AD006_28495.
